Pyrimidine catabolism in Dermacoccus nishinomiyaensis
Subsystem of Dermacoccus_nishinomiyaensis (opencobra/cobratoolbox), a genome-scale metabolic model of Dermacoccus nishinomiyaensis. It holds 12 reactions and 7 genes.

1. dCTP aminohydrolase (dUMP-forming)
   2 H2O + dCTP -> Ammonium + Diphosphate + dUMP  (cytosol)
   Genes: g.244937.CDS.2014

2. 5'-nucleotidase (dUMP), EC 3.1.3.5, 3.1.3.89
   H2O + dUMP -> phosphate + Deoxyuridine  (cytosol)
   Genes: g.244937.CDS.81

3. dihydropyrimidinase (5,6-dihydrouracil), EC 3.5.2.2
   H2O + 5,6-dihydrouracil -> H+ + N-carbamoyl-beta-alaninate  (cytosol)
   Genes: g.244937.CDS.2802

4. dihydropyrimidinase (dihydrothymine), EC 3.5.2.2
   H2O + 5,6-dihydrothymine -> H+ + 3-Ureidoisobutyrate  (cytosol)
   Genes: g.244937.CDS.2802

5. dUTP diphosphatase, EC 3.6.1.-, 3.6.1.23, 3.6.1.9
   H2O + dUTP -> H+ + Diphosphate + dUMP  (cytosol)
   Genes: g.244937.CDS.1434 or g.244937.CDS.1138

6. 5'-nucleotidase (UMP), EC 3.1.3.5
   H2O + UMP -> phosphate + Uridine  (cytosol)
   Genes: g.244937.CDS.81

7. 5'-nucleotidase (dCMP), EC 3.1.3.5, 3.1.3.89
   H2O + dCMP -> phosphate + Deoxycytidine  (cytosol)
   Genes: g.244937.CDS.81

8. deoxycytidine deaminase, EC 3.5.4.5
   H2O + H+ + Deoxycytidine -> Ammonium + Deoxyuridine  (cytosol)
   Genes: g.244937.CDS.2014 or g.244937.CDS.2687

9. 5'-nucleotidase (CMP), EC 3.1.3.5, 3.1.3.91
   H2O + CMP -> phosphate + Cytidine  (cytosol)
   Genes: g.244937.CDS.81

10. cytidine deaminase, EC 3.5.4.5
   H2O + H+ + Cytidine -> Ammonium + Uridine  (cytosol)
   Genes: g.244937.CDS.2014 or g.244937.CDS.2687

11. 5'-nucleotidase (dTMP), EC 3.1.3.35, 3.1.3.5, 3.1.3.89
   H2O + dTMP -> phosphate + Thymidine  (cytosol)
   Genes: g.244937.CDS.81

12. thymidine phosphorylase, EC 2.4.2.2, 2.4.2.4
   phosphate + Thymidine <-> 2-Deoxy-D-ribose 1-phosphate + Thymine  (cytosol)
   Genes: g.244937.CDS.2077

Genes: g.244937.CDS.2014, g.244937.CDS.2687, g.244937.CDS.2802, g.244937.CDS.1434, g.244937.CDS.1138, g.244937.CDS.81, g.244937.CDS.2077